One subsystem of KBase model GCF_000092045.1, a genome-scale metabolic model of Rhizobium etli CFN 42: 4 reactions and 6 genes.
The model file names no subsystems; reactions are grouped by the subsystem or pathway that their identifiers have in BiGG, VMH, KEGG or MetaCyc, so a group may be only a fragment of its pathway.

reaction | equation | compartment | EC | gene rule | PMID
2C-methyl-D-erythritol 2,4 cyclodiphosphate dehydratase | NADH + H+ + 2-C-methyl-D-erythritol2-4-cyclodiphosphate -> H2O + NAD + 1-Hydroxy-2-methyl-2-butenyl 4-diphosphate | cytosol | - | RHE_RS20500 | -
thiazole phosphate synthesis | ATP + L-Tyrosine + L-Cysteine + 1-deoxy-D-xylulose5-phosphate -> H2O + CO2 + PPi + AMP + L-Alanine + 2 H+ + 4-Methyl-5--2-phosphoethyl-thiazole + 4-Hydroxy-benzylalcohol | cytosol | - | RHE_RS25165 and RHE_RS22410 and RHE_RS11520 and RHE_RS22415 | -
Cobalt-precorrin-2 C(20)-methyltransferase | S-Adenosyl-L-methionine + 2 H+ + Cobalt-precorrin 2 <-> S-Adenosyl-homocysteine + Cobalt-precorrin 3 | cytosol | 2.1.1.151 | RHE_RS26385 | -
S-adenosylmethione:2-demethylmenaquinone methyltransferase | S-Adenosyl-L-methionine + 2-Demethylmenaquinone 8 -> S-Adenosyl-homocysteine + H+ + Menaquinone 8 | cytosol | - | - | -

Genes: RHE_RS20500, RHE_RS25165, RHE_RS22410, RHE_RS11520, RHE_RS22415, RHE_RS26385

Subsystem: Cofactor and Prosthetic Group Biosynthesis